Terpenoid backbone biosynthesis in an organism or community that the file does not name
Subsystem of SRR9206344.asm1 (Gibbons-Lab/2021_microbiome_course_data), a genome-scale metabolic model of an organism or community that the file does not name. It holds 4 reactions and 3 genes.
The model file names no subsystems; reactions are grouped by the subsystem or pathway that their identifiers have in BiGG, VMH, KEGG or MetaCyc, so a group may be only a fragment of its pathway.

1. Geranylgeranyltranstransferase (GGTT), EC 2.5.1.81
   Geranylgeranyl diphosphate + Isopentenyl diphosphate → All trans Pentaprenyl diphosphate + Diphosphate  (cytosol)
   Genes: k141_48_37 or k141_51_60

2. Trans pentaprenyltranstransferase (PPTT), EC 2.5.1.-
   Isopentenyl diphosphate + All trans Pentaprenyl diphosphate → All trans Hexaprenyl diphosphate + Diphosphate  (cytosol)
   Genes: k141_51_60

3. MECDPDH4E
   2-C-methyl-D-erythritol 2,4-cyclodiphosphate + Reduced ferredoxin + H+ ⇌ Oxidized ferredoxin + 1-hydroxy-2-methyl-2-(E)-butenyl 4-diphosphate + H2O  (cytosol)
   Genes: k141_48_46

4. 2C-methyl-D-erythritol 2,4 cyclodiphosphate dehydratase (MECDPDH_syn)
   2-C-methyl-D-erythritol 2,4-cyclodiphosphate + NADPH → 1-hydroxy-2-methyl-2-(E)-butenyl 4-diphosphate + H2O + NADP+  (cytosol)
   Genes: k141_48_46

Genes: k141_48_37, k141_51_60, k141_48_46